Steroid metabolism in Salmonella enterica subsp enterica serovar Agona str 54 O 08
Subsystem of AGORA2 Salmonella enterica subsp enterica serovar Agona str 54 O 08, a genome-scale metabolic model of Salmonella enterica subsp enterica serovar Agona str 54 O 08, version 2.01. It holds 4 reactions and 6 genes.

1. 3alpha,7alpha,24-trihydroxy-5beta-cholestanoyl-CoA oxidoreductase (NAD) (CE5166OR)
   25(S)-trihydroxycoprostanoyl-CoA + NAD+ ⇌ 3a,7a-Dihydroxy-5b-24-oxocholestanoyl-CoA + H+ + NADH  (cytosol)
   Genes: SA54_RS09480 or SA54_RS24055

2. cholesterol ester acylhydrolase (CHEAH)
   H2O + cholesterol ester ⇌ R total 2 position + cholesterol + H+  (cytosol)
   Genes: WP_000210991.1

3. 11-Deoxycorticosterone ketol-isomerase (DOCTNKI)
   11-deoxycorticosterone ⇌ 20-Hydroxy-3-oxopregn-4-en-21-al  (cytosol)
   Genes: WP_000724126.1 or SA54_RS07850

4. Steryl-Sulfatase (STS1), EC 3.1.6.2
   3beta-hydroxyandrost-5-en-17-one 3-sulfate(1-) + H2O → 3beta-hydroxyandrost-5-en-17-one + H+ + sulfate  (cytosol)
   Genes: SA54_RS11385

Genes: SA54_RS09480, SA54_RS24055, WP_000210991.1, WP_000724126.1, SA54_RS07850, SA54_RS11385